One subsystem of Gut microbiome atlas model msp_0040, a genome-scale metabolic model of Bacteroides massiliensis (metagenomic species pangenome msp_0040): 6 reactions.
The model file names no subsystems; reactions are grouped by the subsystem or pathway that their identifiers have in BiGG, VMH, KEGG or MetaCyc, so a group may be only a fragment of its pathway.

1. Biotin:CoA ligase (AMP-forming), EC 6.2.1.11, 6.3.4.9, 6.3.4.10, 6.3.4.11, 6.3.4.15
   PPi + Biotinyl-5-AMP → ATP + H+ + BIOT  (cytosol)

2. 7,8-Diaminononanoate:carbon-dioxide cyclo-ligase, EC 6.3.3.3
   ATP + CO2 + 7-8-Diaminononanoate → ADP + Phosphate + 3 H+ + Dethiobiotin  (cytosol)

3. 6-Carboxyhyxanoate:CoA ligase (AMP-forming), EC 6.2.1.14
   ATP + CoA + H+ + Pimelate → PPi + AMP + Pimeloyl-CoA  (cytosol)

4. 6-Carboxyhexanoyl-CoA:L-alanine C-carboxyhexanoyltransferase, EC 2.3.1.47
   L-Alanine + H+ + Pimeloyl-CoA → CoA + CO2 + 8-Amino-7-oxononanoate  (cytosol)

5. S-Adenosyl-L-methionine:8-amino-7-oxononanoate aminotransferase, EC 2.6.1.62
   7-8-Diaminononanoate + S-Adenosyl-4-methylthio-2-oxobutanoate → S-Adenosyl-L-methionine + 8-Amino-7-oxononanoate  (cytosol)

6. Biotinyl-5'-AMP:apo-[carboxylase] ligase (AMP-forming), EC 6.3.4.9, 6.3.4.10, 6.3.4.11, 6.3.4.15
   Biotinyl-5-AMP + Apo-[carboxylase] → AMP + Holo-[carboxylase]  (cytosol)

Subsystem: Biotin metabolism